Reactions with no subsystem in Ectocarpus (part 13 of 13)
Subsystem of phaeogem Ectocarpus sp3 FEMALE, a genome-scale metabolic model of Ectocarpus. It holds 1086 reactions and 3630 genes.

1074. UTP:RNA uridylyltransferase
   a ribonucleic acid + UTP <=> a ribonucleic acid + diphosphate  (cytosol)
   Genes: (Ecto_sp3_F_contig10913_822_1) or (Ecto_sp3_F_contig1276_2168_1) or (Ecto_sp3_F_contig213_6400_1) or (Ecto_sp3_F_contig29161_8644_1) or (Ecto_sp3_F_contig4092_10946_1 and Ecto_sp3_F_contig10913_822_1 and Ecto_sp3_F_contig6862_14945_1) or (Ecto_sp3_F_contig15951_4065_1) or (Ecto_sp3_F_contig4092_10946_1 and Ecto_sp3_F_contig10913_822_1) or (Ecto_sp3_F_contig4058_10880_1)

1075. MALTODEXGLUCOSID-RXN
   a (1→4)-α-D-glucan + H2O => a (1→4)-α-D-glucan + D-glucopyranose  (cytosol)
   Genes: (Ecto_sp3_F_contig2575_7743_1) or (Ecto_sp3_F_contig31975_9282_1) or (Ecto_sp3_F_contig13826_2824_1) or (Ecto_sp3_F_contig214_6429_1)

1076. RXN-1827
   a (1→4)-α-D-glucan + H2O => a (1→4)-α-D-glucan + β-maltose  (cytosol)
   Genes: (Ecto_sp3_F_contig4008_10797_1) or (Ecto_sp3_F_contig7058_15155_1) or (Ecto_sp3_F_contig12196_1769_1) or (Ecto_sp3_F_contig7058_15155_1 and Ecto_sp3_F_contig12196_1769_1)

1077. (1->4)-alpha-D-glucan:(1->4)-alpha-D-glucan 6-alpha-D-[(1->4)-alpha-D-glucano]-transferase
   a (1→4)-α-D-glucan => starch  (cytosol)
   Genes: Ecto_sp3_F_contig8881_17050_1

1078. LCMT1
   S-adenosyl-L-methionine + a [phosphatase 2A protein] C-terminal L-leucine => S-adenosyl-L-homocysteine + a [phosphatase 2A protein] C-terminal L-leucine methyl ester  (cytosol)
   Genes: (Ecto_sp3_F_contig5145_12710_1) or (Ecto_sp3_F_contig3104_9059_1)

1079. PME-1
   a [phosphatase 2A protein] C-terminal L-leucine methyl ester + H2O => a [phosphatase 2A protein] C-terminal L-leucine + methanol + H+  (cytosol)
   Genes: Ecto_sp3_F_contig16673_4459_1

1080. menaquinol-cytochrome c reductase
   a menaquinol [cytosol] + 2 an oxidized c-type cytochrome [extracellular] => a menaquinone [cytosol] + 2 H+ [extracellular] + 2 a reduced c-type cytochrome [extracellular]
   Genes: (Ecto_sp3_F_contig5714_13566_1) or (Ecto_sp3_F_contig4529_11685_1) or (Ecto_sp3_F_contig3232_9358_1) or (Ecto_sp3_F_contig17619_4900_1) or (Ecto_sp3_F_contig72_15312_1) or (Ecto_sp3_F_contig60_13957_1)

1081. RXN-20991
   a menaquinone + H+ + NADH => a menaquinol + NAD+  (cytosol)
   Genes: (Ecto_sp3_F_contig65_14556_1) or (Ecto_sp3_F_contig307_8994_1) or (Ecto_sp3_F_contig981_17862_1) or (Ecto_sp3_F_contig7131_15226_1) or (Ecto_sp3_F_contig47975_12154_1) or (Ecto_sp3_F_contig58121_13719_1) or (Ecto_sp3_F_contig58121_13719_1 and Ecto_sp3_F_contig65_14556_1)

1082. RXN0-6554
   (S)-dihydroorotate + a menaquinone => orotate + a menaquinol  (cytosol)
   Genes: Ecto_sp3_F_contig852_16706_1

1083. RXN0-5388
   NADH + a menaquinone + H+ => a menaquinol + NAD+  (cytosol)
   Genes: (Ecto_sp3_F_contig307_8994_1) or (Ecto_sp3_F_contig981_17862_1) or (Ecto_sp3_F_contig65_14556_1) or (Ecto_sp3_F_contig47975_12154_1) or (Ecto_sp3_F_contig58121_13719_1) or (Ecto_sp3_F_contig7131_15226_1) or (Ecto_sp3_F_contig58121_13719_1 and Ecto_sp3_F_contig65_14556_1)

1084. RXN-16481
   palmitoleoyl-CoA + a [Wnt protein]-L-serine => CoA + a [Wnt protein]-O-palmitoleoyl-L-serine  (cytosol)
   Genes: Ecto_sp3_F_contig974_17807_1

1085. RXN-16482
   a [Wnt protein]-O-palmitoleoyl-L-serine + H2O => a [Wnt protein]-L-serine + palmitoleate + H+  (cytosol)
   Genes: Ecto_sp3_F_contig616_14169_1

1086. beta-N-acetylhexosaminidase
   chitin + H2O => chitin + N-Acetyl-D-glucosamine  (cytosol)
   Genes: (Ecto_sp3_F_contig18007_5085_1) or (Ecto_sp3_F_contig19558_5752_1)